GCA_900537995.1 (dienerlab/2026_strain_course): L-leucine degradation I
Organism: an organism or community that the file does not name
5 reactions and 4 genes.

1. L-Leucine:2-oxoglutarate aminotransferase (rxn00806_c0), EC 2.6.1.42
   2-Oxoglutarate + L-Leucine <=> L-Glutamate + 4MOP  (cytosol)
   Genes: LR027880_1_858

2. L-Valine:2-oxoglutarate aminotransferase (rxn00903_c0), EC 2.6.1.42
   2-Oxoglutarate + L-Valine <=> L-Glutamate + 3-Methyl-2-oxobutanoate  (cytosol)
   Genes: LR027880_1_858

3. L-Isoleucine:2-oxoglutarate aminotransferase (rxn01575_c0), EC 2.6.1.42
   2-Oxoglutarate + L-Isoleucine <=> L-Glutamate + 3MOP  (cytosol)
   Genes: LR027880_1_858

4. 3-Methylbutanoyl-CoA:(acceptor) 2,3-oxidoreductase (rxn02866_c0), EC 1.3.8.4
   H+ + FAD + Isovaleryl-CoA => FADH2 + Dimethylacryloyl-CoA  (cytosol)
   Genes: LR027880_1_615

5. 3-Methylcrotonoyl-CoA:carbon-dioxide ligase (ADP-forming) (rxn02889_c0), EC 6.4.1.4
   ATP + H2CO3 + Dimethylacryloyl-CoA => Phosphate + H+ + ADP + 3-Methylglutaconyl-CoA  (cytosol)
   Genes: LR027880_1_2073 and LR027880_1_3952

Genes: LR027880_1_858, LR027880_1_615, LR027880_1_2073, LR027880_1_3952